# Biosynthesis of nucleotide sugars - Pseudomonas donghuensis
KEGG pathway pdw01250
Organism: Pseudomonas donghuensis (Prokaryotes > Bacteria > other Gammaproteobacteria > Pseudomonas)
The steps and any description are KEGG's general ones. This genome's genes are matched to them by orthology.
Class: Pathway map

UDP-MurNAc biosynthesis, Fru-6P => UDP-MurNAc (module M00995, complete in this genome):
Step 1: D-Fructose 6-phosphate => D-Glucosamine 6-phosphate. L-Glutamine + D-Fructose 6-phosphate <=> L-Glutamate + D-Glucosamine 6-phosphate (R00768, EC 2.6.1.16). Catalysed by glutamine---fructose-6-phosphate transaminase (isomerizing): BV82_0422, glmS (BV82_2275).
Step 2: D-Glucosamine 6-phosphate => alpha-D-Glucosamine 1-phosphate. alpha-D-Glucosamine 1-phosphate <=> D-Glucosamine 6-phosphate (R02060, EC 5.4.2.10). Catalysed by phosphoglucosamine mutase: glmM (BV82_4855).
Step 3: alpha-D-Glucosamine 1-phosphate => N-Acetyl-alpha-D-glucosamine 1-phosphate. Acetyl-CoA + alpha-D-Glucosamine 1-phosphate <=> CoA + N-Acetyl-alpha-D-glucosamine 1-phosphate (R05332, EC 2.3.1.157). Catalysed by bifunctional UDP-N-acetylglucosamine pyrophosphorylase / glucosamine-1-phosphate N-acetyltransferase: glmU (BV82_2277).
Step 4: N-Acetyl-alpha-D-glucosamine 1-phosphate => UDP-N-acetyl-alpha-D-glucosamine. UTP + N-Acetyl-alpha-D-glucosamine 1-phosphate <=> Diphosphate + UDP-N-acetyl-alpha-D-glucosamine (R00416, EC 2.7.7.23). Catalysed by bifunctional UDP-N-acetylglucosamine pyrophosphorylase / glucosamine-1-phosphate N-acetyltransferase: glmU.
Step 5: UDP-N-acetyl-alpha-D-glucosamine => UDP-N-acetyl-3-(1-carboxyvinyl)-D-glucosamine. Phosphoenolpyruvate + UDP-N-acetyl-alpha-D-glucosamine <=> UDP-N-acetyl-3-(1-carboxyvinyl)-D-glucosamine + Orthophosphate (R00660, EC 2.5.1.7). Catalysed by UDP-N-acetylglucosamine 1-carboxyvinyltransferase: murA (BV82_0344).
Step 6: UDP-N-acetyl-3-(1-carboxyvinyl)-D-glucosamine => UDP-N-acetylmuramate. UDP-N-acetylmuramate + NAD+ <=> UDP-N-acetyl-3-(1-carboxyvinyl)-D-glucosamine + NADH + H+ (R03191, EC 1.3.1.98). Catalysed by UDP-N-acetylmuramate dehydrogenase: murB (BV82_4067). Alternatively: UDP-N-acetylmuramate + NADP+ <=> UDP-N-acetyl-3-(1-carboxyvinyl)-D-glucosamine + NADPH + H+ (R03192, EC 1.3.1.98). Catalysed by UDP-N-acetylmuramate dehydrogenase: murB.

ADP-LDmanHep biosynthesis, sedoheptulose-7P => ADP-LDmanHep (module M00064, complete in this genome):
Step 1: Sedoheptulose 7-phosphate <=> D-glycero-beta-D-manno-Heptose 7-phosphate (R05645, EC 5.3.1.28). Catalysed by D-sedoheptulose 7-phosphate isomerase: BV82_4649.
Step 2: D-glycero-beta-D-manno-Heptose 7-phosphate => D-glycero-beta-D-manno-Heptose 1,7-bisphosphate. ATP + D-glycero-beta-D-manno-Heptose 7-phosphate <=> ADP + D-glycero-beta-D-manno-Heptose 1,7-bisphosphate (R05646, EC 2.7.1.167). Catalysed by D-beta-D-heptose 7-phosphate kinase / D-beta-D-heptose 1-phosphate adenosyltransferase: hldE (BV82_2736).
Step 3: D-glycero-beta-D-manno-Heptose 1,7-bisphosphate => D-glycero-beta-D-manno-Heptose 1-phosphate. D-glycero-beta-D-manno-Heptose 1,7-bisphosphate + H2O <=> D-glycero-beta-D-manno-Heptose 1-phosphate + Orthophosphate (R05647, EC 3.1.3.82). Catalysed by D-glycero-D-manno-heptose 1,7-bisphosphate phosphatase: gmhB (BV82_2307).
Step 4: D-glycero-beta-D-manno-Heptose 1-phosphate => ADP-D-glycero-beta-D-manno-heptose. ATP + D-glycero-beta-D-manno-Heptose 1-phosphate <=> Diphosphate + ADP-D-glycero-beta-D-manno-heptose (R05644, EC 2.7.7.70). Catalysed by D-beta-D-heptose 7-phosphate kinase / D-beta-D-heptose 1-phosphate adenosyltransferase: hldE.
Step 5: ADP-D-glycero-beta-D-manno-heptose <=> ADP-L-glycero-beta-D-manno-heptose (R05176, EC 5.1.3.20). Catalysed by ADP-L-glycero-D-manno-heptose 6-epimerase: rfaD (BV82_1747).

CMP-KDO biosynthesis, ribulose-5P => CMP-KDO (module M00063, complete in this genome):
Step 1: D-Ribulose 5-phosphate => D-Arabinose 5-phosphate. D-Arabinose 5-phosphate <=> D-Ribulose 5-phosphate (R01530, EC 5.3.1.13). Catalysed by arabinose-5-phosphate isomerase: BV82_0337.
Step 2: D-Arabinose 5-phosphate => 3-Deoxy-D-manno-octulosonate 8-phosphate. 3-Deoxy-D-manno-octulosonate 8-phosphate + Orthophosphate <=> Phosphoenolpyruvate + D-Arabinose 5-phosphate + H2O (R03254, EC 2.5.1.55). Catalysed by 2-dehydro-3-deoxyphosphooctonate aldolase (KDO 8-P synthase): kdsA (BV82_0549).
Step 3: 3-Deoxy-D-manno-octulosonate 8-phosphate => 3-Deoxy-D-manno-octulosonate. 3-Deoxy-D-manno-octulosonate 8-phosphate + H2O <=> 3-Deoxy-D-manno-octulosonate + Orthophosphate (R03350, EC 3.1.3.45). Catalysed by 3-deoxy-D-manno-octulosonate 8-phosphate phosphatase (KDO 8-P phosphatase): BV82_0336.
Step 4: 3-Deoxy-D-manno-octulosonate => CMP-3-deoxy-D-manno-octulosonate. CTP + 3-Deoxy-D-manno-octulosonate <=> Diphosphate + CMP-3-deoxy-D-manno-octulosonate (R03351, EC 2.7.7.38). Catalysed by 3-deoxy-manno-octulosonate cytidylyltransferase (CMP-KDO synthetase): kdsB (BV82_4069).

dTDP-L-Rha biosynthesis, Glc-1P => dTDP-L-Rha (module M00793, complete in this genome):
Step 1: D-Glucose 1-phosphate => dTDP-glucose. dTTP + D-Glucose 1-phosphate <=> Diphosphate + dTDP-glucose (R02328, EC 2.7.7.24). Catalysed by glucose-1-phosphate thymidylyltransferase: rfbA (BV82_1708).
Step 2: dTDP-glucose => dTDP-4-oxo-6-deoxy-D-glucose. dTDP-glucose <=> dTDP-4-oxo-6-deoxy-D-glucose + H2O (R06513, EC 4.2.1.46). Catalysed by dTDP-glucose 4,6-dehydratase: rfbB (BV82_1709).
Step 3: dTDP-4-oxo-6-deoxy-D-glucose <=> dTDP-4-dehydro-beta-L-rhamnose (R06514, EC 5.1.3.13). Catalysed by dTDP-4-dehydrorhamnose 3,5-epimerase: rfbC (BV82_1707).
Step 4: dTDP-4-dehydro-beta-L-rhamnose => dTDP-L-rhamnose. dTDP-L-rhamnose + NADP+ <=> dTDP-4-dehydro-beta-L-rhamnose + NADPH + H+ (R02777, EC 1.1.1.133). Catalysed by dTDP-4-dehydrorhamnose reductase: rfbD (BV82_1706), BV82_5003.

UDP-MurNAc biosynthesis, anhMurNAc => UDP-MurNAc (module M00996, complete in this genome):
Step 1: 1,6-Anhydro-N-acetyl-beta-muramate => N-Acetylmuramic acid 6-phosphate. ATP + 1,6-Anhydro-N-acetyl-beta-muramate + H2O <=> ADP + N-Acetylmuramic acid 6-phosphate (R12755, EC 2.7.1.170). Catalysed by anhydro-N-acetylmuramic acid kinase: BV82_1943.
Step 2: N-Acetylmuramic acid 6-phosphate => N-Acetylmuramate. N-Acetylmuramic acid 6-phosphate + H2O <=> N-Acetylmuramate + Orthophosphate (R11785, EC 3.1.3.105). Catalysed by N-acetyl-D-muramate 6-phosphate phosphatase: mupP (BV82_4184).
Step 3: N-Acetylmuramate => N-Acetylmuramic acid alpha-1-phosphate. N-Acetylmuramate + ATP <=> N-Acetylmuramic acid alpha-1-phosphate + ADP (R11024, EC 2.7.1.221). Catalysed by N-acetylmuramate 1-kinase: BV82_1913.
Step 4: N-Acetylmuramic acid alpha-1-phosphate => UDP-N-acetylmuramate. N-Acetylmuramic acid alpha-1-phosphate + UTP <=> UDP-N-acetylmuramate + Diphosphate (R11025, EC 2.7.7.99). Catalysed by N-acetyl-alpha-D-muramate 1-phosphate uridylyltransferase: BV82_1914.

UDP-Glc biosynthesis, Glc => UDP-Glc (module M00549, complete in this genome):
Step 1: alpha-D-Glucose => alpha-D-Glucose 6-phosphate. ATP + alpha-D-Glucose <=> ADP + alpha-D-Glucose 6-phosphate (R01786, EC 2.7.1.2). Catalysed by glucokinase: BV82_0384.
Step 2: alpha-D-Glucose 6-phosphate => D-Glucose 1-phosphate. D-Glucose 1-phosphate <=> alpha-D-Glucose 6-phosphate (R00959, EC 5.4.2.2). Catalysed by phosphoglucomutase: BV82_5030; phosphomannomutase / phosphoglucomutase: BV82_2172.
Step 3: D-Glucose 1-phosphate => UDP-glucose. UTP + D-Glucose 1-phosphate <=> Diphosphate + UDP-glucose (R00289, EC 2.7.7.9). Catalysed by UTP--glucose-1-phosphate uridylyltransferase: galU (BV82_1472).

GDP-Man biosynthesis, Fru-6P => GDP-Man (module M01000, complete in this genome):
Step 1: D-Fructose 6-phosphate <=> D-Mannose 6-phosphate. D-Mannose 6-phosphate <=> D-Fructose 6-phosphate (R00772, EC 5.3.1.8). Catalysed by mannose-1-phosphate guanylyltransferase / mannose-6-phosphate isomerase: BV82_3921, BV82_4701.
Step 2: D-Mannose 6-phosphate <=> D-Mannose 1-phosphate (R01818, EC 5.4.2.8). Catalysed by phosphomannomutase / phosphoglucomutase: BV82_2172.
Step 3: D-Mannose 1-phosphate => GDP-mannose. GTP + D-Mannose 1-phosphate <=> Diphosphate + GDP-mannose (R00885, EC 2.7.7.13). Catalysed by mannose-1-phosphate guanylyltransferase / mannose-6-phosphate isomerase: BV82_3921, BV82_4701.

UDP-GlcA/GalA biosynthesis, UDP-Glc => UDP-GlcA => UDP-GalA (module M00999, complete in this genome):
Step 1: UDP-glucose => UDP-glucuronate. UDP-glucose + H2O + 2 NAD+ <=> UDP-glucuronate + 2 NADH + 2 H+ (R00286, EC 1.1.1.22). Catalysed by UDPglucose 6-dehydrogenase: BV82_5099.
Step 2: UDP-glucuronate <=> UDP-D-galacturonate (R01385, EC 5.1.3.6). Catalysed by UDP-glucuronate 4-epimerase: BV82_5098.

GDP-DDmanHep biosynthesis, sedoheptulose-7P => GDP-DDmanHep (module M01028, partly present):
Step 1: Sedoheptulose 7-phosphate <=> D-glycero-alpha-D-manno-Heptose 7-phosphate (R09769, EC 5.3.1.28). Catalysed by D-sedoheptulose 7-phosphate isomerase: BV82_4649.
Step 2: D-glycero-alpha-D-manno-Heptose 7-phosphate => D-glycero-alpha-D-manno-Heptose 1,7-bisphosphate. Reaction R09770. No gene is listed for this step.
Step 3: D-glycero-alpha-D-manno-Heptose 1,7-bisphosphate => D-glycero-alpha-D-manno-Heptose 1-phosphate. D-glycero-alpha-D-manno-Heptose 1,7-bisphosphate + H2O <=> D-glycero-alpha-D-manno-Heptose 1-phosphate + Orthophosphate (R09771, EC 3.1.3.83). Catalysed by D-glycero-D-manno-heptose 1,7-bisphosphate phosphatase: gmhB.
Step 4: D-glycero-alpha-D-manno-Heptose 1-phosphate => GDP-D-glycero-alpha-D-manno-heptose. Reaction R09772. No gene is listed for this step.

Further reactions:
CDP-4-dehydro-6-deoxy-D-glucose => CDP-4-dehydro-3,6-dideoxy-D-glucose. CDP-4-dehydro-3,6-dideoxy-D-glucose + NAD+ + H2O <=> CDP-4-dehydro-6-deoxy-D-glucose + NADH + H+ (R03391, EC 1.17.1.1). Catalysed by CDP-4-dehydro-6-deoxyglucose reductase, E3: BV82_1612.
CDP-4-dehydro-6-deoxy-D-glucose => CDP-4-dehydro-3,6-dideoxy-D-glucose. CDP-4-dehydro-3,6-dideoxy-D-glucose + NADP+ + H2O <=> CDP-4-dehydro-6-deoxy-D-glucose + NADPH + H+ (R03392, EC 1.17.1.1). Catalysed by CDP-4-dehydro-6-deoxyglucose reductase, E3: BV82_1612.
UDP-N-acetyl-alpha-D-glucosamine <=> UDP-N-acetyl-D-mannosamine (R00420, EC 5.1.3.14). Catalysed by UDP-N-acetylglucosamine 2-epimerase (non-hydrolysing): wecB (BV82_4171).
UDP-glucose <=> UDP-alpha-D-galactose (R00291, EC 5.1.3.2). Catalysed by UDP-glucose 4-epimerase: BV82_5002.
GDP-mannose => GDP-D-mannuronate. GDP-mannose + H2O + 2 NAD+ <=> GDP-D-mannuronate + 2 NADH + 2 H+ (R00880, EC 1.1.1.132). Catalysed by GDP-mannose 6-dehydrogenase: BV82_3321, BV82_4690.
alpha-D-Glucose 6-phosphate <=> D-Fructose 6-phosphate (R13199, EC 5.3.1.9). Catalysed by glucose-6-phosphate isomerase: pgi (BV82_4837).
N-Acetyl-D-glucosamine => N-Acetyl-alpha-D-glucosamine 1-phosphate. N-Acetyl-D-glucosamine + ATP <=> N-Acetyl-alpha-D-glucosamine 1-phosphate + ADP (R08968, EC 2.7.1.162, 2.7.1.-). Catalysed by N-acetylmuramate 1-kinase: BV82_1913.
D-Fructose => D-Fructose 6-phosphate. ATP + D-Fructose <=> ADP + D-Fructose 6-phosphate (R00760, EC 2.7.1.4). Catalysed by fructokinase: BV82_3271.

Modules complete in this genome:
CMP-KDO biosynthesis, ribulose-5P => CMP-KDO (M00063)
ADP-LDmanHep biosynthesis, sedoheptulose-7P => ADP-LDmanHep (M00064)
UDP-Glc biosynthesis, Glc => UDP-Glc (M00549)
dTDP-L-Rha biosynthesis, Glc-1P => dTDP-L-Rha (M00793)
UDP-GlcNAc biosynthesis, prokaryotes, Fru-6P => UDP-GlcNAc (M00909)
UDP-MurNAc biosynthesis, Fru-6P => UDP-MurNAc (M00995)
UDP-GlcA/GalA biosynthesis, UDP-Glc => UDP-GlcA => UDP-GalA (M00999)
UDP-MurNAc biosynthesis, anhMurNAc => UDP-MurNAc (M00996)
GDP-Man biosynthesis, Fru-6P => GDP-Man (M01000)
